Tetrahydrobiopterin metabolism in Staphylococcus aureus A6300
Subsystem of AGORA2 Staphylococcus aureus A6300, a genome-scale metabolic model of Staphylococcus aureus A6300, version 2.01. It holds 3 reactions and 2 genes.

reaction | equation | compartment | EC | gene rule | PMID
6, 7-Dihydropteridine Reductase | 6,7-dihydrobiopterin + H+ + NADH => NAD+ + 5,6,7,8-tetrahydrobiopterin | cytosol | 1.5.1.34 | SAIG_RS07630 | -
GTP Cyclohydrolase I | GTP + H2O => 7,8-dihydroneopterin 3-triphosphate(4-) + Formate + H+ | cytosol | 3.5.4.16 | 553571.3.1341_2.peg | -
NADPH:6, 7-Dihydropteridine Oxidoreductase Ec:1.5.1.34 | 6,7-dihydrobiopterin + H+ + NADPH => NADP+ + 5,6,7,8-tetrahydrobiopterin | cytosol | - | SAIG_RS07630 | -

Genes: SAIG_RS07630, 553571.3.1341_2.peg